TCA cycle VII (acetate-producers) in an organism or community that the file does not name
Subsystem of GCA_000165735.1 (dienerlab/2026_strain_course), a genome-scale metabolic model of an organism or community that the file does not name. It holds 16 reactions and 4 genes.

reaction | equation | compartment | EC | gene rule | PMID
(S)-malate hydro-lyase (fumarate-forming) | L-Malate <=> H2O + Fumarate | cytosol | 4.2.1.2 | GL538208_1_277 | -
fumarate reductase | Fumarate + Menaquinol 8 => Succinate + Menaquinone 8 | cytosol | 1.3.5.1 | - | -
fumarate reductase complex (i.e. FRD, involved in anaerobic respiration, repressed in aerobic respiration) | Succinate + Ubiquinone-8 => Fumarate + Ubiquinol-8 | cytosol | 1.3.5.1 | - | -
fumarate reductase | Fumarate + 2-Demethylmenaquinol 8 => Succinate + 2-Demethylmenaquinone 8 | cytosol | 1.3.5.1 | - | -
Succinic dehydrogenase | Succinate + Ubiquinone-6 => Fumarate + Ubiquinol-6 | cytosol | 1.3.5.1 | - | -
fumarate reductase | Fumarate + Menaquinol6 => Succinate + Menaquinone6 | cytosol | 1.3.5.1 | - | -
succinate dehydrogenase (menaquinol 7:0 proton) | Fumarate [cytosol] + mql7 [extracellular space] <=> Succinate [cytosol] + Menaquinone 7 [extracellular space] | several | 1.3.5.1 | - | -
RXN-8807 | Acetyl-CoA + Succinate <=> Acetate + Succinyl-CoA | cytosol | 2.8.3.18 | GL538194_1_12 or GL538194_1_9 | -
succinate dehydrogenase (methylmenaquinol 7: 0proton) | Fumarate [cytosol] + methymenaquinol 7 [extracellular space] => Succinate [cytosol] + methylmenaquinone 7 [extracellular space] | several | 1.3.5.1 | - | -
citrate hydroxymutase | Citrate <=> Isocitrate | cytosol | 4.2.1.3 | GL538177_1_49 | -
isocitrate hydro-lyase (cis-aconitate-forming) | Isocitrate <=> H2O + cis-Aconitate | cytosol | 4.2.1.3 | GL538177_1_49 | -
citrate hydro-lyase (cis-aconitate-forming) | Citrate <=> H2O + cis-Aconitate | cytosol | 4.2.1.3 | GL538177_1_49 | -
isocitrate hydro-lyase (cis-aconitate-forming) | D-threo-Isocitric acid <=> H2O + cis-Aconitate | cytosol | 4.2.1.3 | GL538177_1_49 | -
isocitrate hydro-lyase (cis-aconitate-forming) | D-erythro-Isocitric acid <=> H2O + cis-Aconitate | cytosol | 4.2.1.3 | GL538177_1_49 | -
citrate hydroxymutase | Citrate <=> D-threo-Isocitric acid | cytosol | 4.2.1.3 | GL538177_1_49 | -
citrate hydroxymutase | Citrate <=> D-erythro-Isocitric acid | cytosol | 4.2.1.3 | GL538177_1_49 | -